maresin biosynthesis in an organism or community that the file does not name
Subsystem of agita_genomic (mishakula-group/Dechloromonas_agitata_GSM), a genome-scale metabolic model of an organism or community that the file does not name. It holds 9 reactions and 1 gene.

1. Phosphatidylcholine 2-acylhydrolase (rxn05965_c0), EC 3.1.1.4
   H2O-c0 + Lecithin-c0 <=> H+-c0 + Carboxylic acid-c0 + 2-Lysolecithin  (cytosol)
   Genes: NZ_KI912532_1_2505450_2504419

2. Plasmenylethanolamine 2-acylhydrolase (rxn07256_c0), EC 3.1.1.4
   H2O-c0 + Plasmenylethanolamine <=> H+-c0 + Carboxylic acid-c0 + 1-Alkenylglycerophosphoethanolamine  (cytosol)
   Genes: NZ_KI912532_1_2505450_2504419

3. Plasmanylcholine 2-acylhydrolase (PLA2), EC 3.1.1.4
   H2O-c0 + 1-Radyl-2-acyl-sn-glycero-3-phosphocholine <=> H+-c0 + Carboxylic acid-c0 + 1-Alkyl-sn-glycero-3-phosphocholine-c0  (cytosol)
   Genes: NZ_KI912532_1_2505450_2504419

4. Plasmenylcholine 2-acylhydrolase (rxn11977_c0), EC 3.1.1.4
   H2O-c0 + Plasmenylcholine <=> H+-c0 + Carboxylic acid-c0 + 1-Alkenylglycerophosphocholine  (cytosol)
   Genes: NZ_KI912532_1_2505450_2504419

5. Plasmenylcholine 2-acylhydrolase (rxn06312_c0), EC 3.1.1.4
   H2O-c0 + Plasmenylcholine <=> H+-c0 + Alkanate + 1-Alkenylglycerophosphocholine  (cytosol)
   Genes: NZ_KI912532_1_2505450_2504419

6. Phospholipase A2 (phosphatidate, n-C14:0) (periplasm) (rxn09145_c0), EC 3.1.1.4
   H2O-c0 + 1,2-ditetradecanoyl-sn-glycerol 3-phosphate-c0 => 2 H+-c0 + Myristic acid + 1-tetradecanoyl-sn-glycerol 3-phosphate-c0  (cytosol)
   Genes: NZ_KI912532_1_2505450_2504419

7. Phospholipase A2 (phosphatidate, n-C18:0) (periplasm) (rxn09149_c0), EC 3.1.1.4
   H2O-c0 + 1,2-dioctadecanoyl-sn-glycerol 3-phosphate-c0 => 2 H+-c0 + ocdca-c0 + 1-octadecanoyl-sn-glycerol 3-phosphate-c0  (cytosol)
   Genes: NZ_KI912532_1_2505450_2504419

8. Phospholipase A2 (phosphatidylglycerol, n-C12:0) (periplasm) (rxn09158_c0), EC 3.1.1.4
   H2O-c0 + Phosphatidylglycerol didodecanoyl => H+-c0 + ddca + 1-Acyl-sn-glycero-3-phosphoglycerol dodecanoyl  (cytosol)
   Genes: NZ_KI912532_1_2505450_2504419

9. Phospholipase A2 (phosphatidylglycerol, n-C14:0) (periplasm) (rxn09159_c0), EC 3.1.1.4
   H2O-c0 + Phosphatidylglycerol ditetradecanoyl => H+-c0 + Myristic acid + 1-Acyl-sn-glycero-3-phosphoglycerol tetradecanoyl  (cytosol)
   Genes: NZ_KI912532_1_2505450_2504419